GintestinalisAssemblageAWB (maureencarey/paradigm): Complex Alcohol Metabolism
Organism: an organism or community that the file does not name
6 reactions and 2 genes.
The model file names no subsystems; reactions are grouped by the subsystem or pathway that their identifiers have in BiGG, VMH, KEGG or MetaCyc, so a group may be only a fragment of its pathway.

1. Aldehyde dehydrogenase  isobutyl alcohol  NAD (ALCD23xi), EC 1.1.1.1
   2 methylpropanal + H+ + Nicotinamide adenine dinucleotide - reduced → Isobutyl alcohol + Nicotinamide adenine dinucleotide  (cytoplasm)
   Genes: GL50803_3593-t26_1-p1

2. Aldehyde dehydrogenase  tryptophol  NAD (ALCD26xi), EC 1.1.1.190
   H+ + Indole 3 acetaldehyde + Nicotinamide adenine dinucleotide - reduced → Indole 3 ethanol + Nicotinamide adenine dinucleotide  (cytoplasm)
   Genes: GL50803_3593-t26_1-p1

3. Aldehyde dehydrogenase  2 methylbutanol  NAD (ALCD22xi), EC 1.1.1.2, 1.1.1.1
   2 methylbutyraldehyde + H+ + Nicotinamide adenine dinucleotide - reduced → 2 methyl 1 butanol + Nicotinamide adenine dinucleotide  (cytoplasm)
   Genes: GL50803_3593-t26_1-p1

4. Aldehyde dehydrogenase  2 methylbutanol  NADP (ALCD22yi), EC 1.1.1.2, 1.1.1.21
   2 methylbutyraldehyde + H+ + Nicotinamide adenine dinucleotide phosphate - reduced → 2 methyl 1 butanol + Nicotinamide adenine dinucleotide phosphate  (cytoplasm)
   Genes: GL50803_7260-t26_1-p1

5. Aldehyde dehydrogenase  isoamyl alcohol  NAD (ALCD24xi), EC 1.1.1.265, 1.1.1.1
   3 Methylbutanal + H+ + Nicotinamide adenine dinucleotide - reduced → Isoamyl alcohol + Nicotinamide adenine dinucleotide  (cytoplasm)
   Genes: GL50803_3593-t26_1-p1

6. Aldehyde dehydrogenase  2 phenylethanol  NAD (ALCD25xi), EC 1.1.1.90, 1.1.1.1
   H+ + Nicotinamide adenine dinucleotide - reduced + Phenylacetaldehyde → 2 phenylethanol + Nicotinamide adenine dinucleotide  (cytoplasm)
   Genes: GL50803_3593-t26_1-p1

Genes: GL50803_3593-t26_1-p1, GL50803_7260-t26_1-p1